AGORA2 Cutibacterium acnes TypeIA2 P acn17: Terpenoid backbone biosynthesis
Organism: Cutibacterium acnes TypeIA2 P acn17
18 reactions and 16 genes.

reaction | equation | compartment | EC | gene rule | PMID
DXPS: 1-deoxy-D-xylulose 5-phosphate synthase | Glyceraldehyde 3-phosphate + H+ + Pyruvate → CO2 + 1-deoxy-D-xylulose 5-phosphate | cytosol | 4.1.3.37 | 1114967.3.1108.peg | -
DXPRIr: 1-deoxy-D-xylulose reductoisomerase, reversible | 1-deoxy-D-xylulose 5-phosphate + H+ + NADPH ⇌ 2-C-methyl-D-erythritol 4-phosphate + NADP+ | cytosol | 1.1.1.267 | TIA2EST22_RS07595 or WP_002518367.1 | -
MEPCT: 2-C-methyl-D-erythritol 4-phosphate cytidylyltransferase | 2-C-methyl-D-erythritol 4-phosphate + CTP + H+ → 4-(cytidine 5-diphospho)-2-C-methyl-D-erythritol + Diphosphate | cytosol | 2.7.7.60 | WP_002517178.1 or TIA2EST22_RS01790 | -
CDPMEK: 4-(cytidine 5-diphospho)-2-C-methyl-D-erythritol kinase | 4-(cytidine 5-diphospho)-2-C-methyl-D-erythritol + ATP → 2-phospho-4-(cytidine 5-diphospho)-2-C-methyl-D-erythritol + ADP + H+ | cytosol | 2.7.1.148 | TIA2EST22_RS02645 | -
MECDPS: 2-C-methyl-D-erythritol 2,4-cyclodiphosphate synthase | 2-phospho-4-(cytidine 5-diphospho)-2-C-methyl-D-erythritol → 2-C-methyl-D-erythritol 2,4-cyclodiphosphate + CMP | cytosol | 4.6.1.12 | WP_002518734.1 or TIA2EST22_RS01795 | -
MECDPDH2: 2C-methyl-D-erythritol 2,4 cyclodiphosphate dehydratase | 2-C-methyl-D-erythritol 2,4-cyclodiphosphate + NADH → 1-hydroxy-2-methyl-2-(E)-butenyl 4-diphosphate + H2O + NAD+ | cytosol | 1.17.7.1 | TIA2EST22_RS07575 | -
DMPPS: 1-hydroxy-2-methyl-2-(E)-butenyl 4-diphosphate reductase (dmpp) | 1-hydroxy-2-methyl-2-(E)-butenyl 4-diphosphate + H+ + NADH → Dimethylallyl diphosphate + H2O + NAD+ | cytosol | 1.17.1.2 | TIA2EST22_RS02900 or WP_002515204.1 | -
DMPPS2r: 4-hydroxy-3-methylbut-2-enyl diphosphate reductase (NADP), reversible | 1-hydroxy-2-methyl-2-(E)-butenyl 4-diphosphate + H+ + NADPH ⇌ Dimethylallyl diphosphate + H2O + NADP+ | cytosol | 1.17.1.2 | TIA2EST22_RS02900 or WP_002515204.1 | -
LCNGDMAT: dimethylallyl-diphosphate:leachianone-G 2-dimethylallyltransferase | Dimethylallyl diphosphate + Leachianone G ⇌ Diphosphate + Sophoraflavanone G | cytosol | - | TIA2EST22_RS05050 | -
NGNDMAT: dimethylallyl-diphosphate:naringenin 8-dimethylallyltransferase | Dimethylallyl diphosphate + Naringenin ⇌ Flavaprenin + Diphosphate | cytosol | - | TIA2EST22_RS09615 or WP_002515366.1 | -
IPDPS: 1-hydroxy-2-methyl-2-(E)-butenyl 4-diphosphate reductase (ipdp) | 1-hydroxy-2-methyl-2-(E)-butenyl 4-diphosphate + H+ + NADH → H2O + Isopentenyl diphosphate + NAD+ | cytosol | 1.17.1.2 | TIA2EST22_RS02900 or WP_002515204.1 | -
GGTT: geranylgeranyltranstransferase | 2-trans,6-trans,10-trans-geranylgeranyl diphosphate(3-) + Isopentenyl diphosphate → all-trans-Pentaprenyl diphosphate + Diphosphate | cytosol | 2.5.1.81 | TIA2EST22_RS09485 | -
PPTT: trans-pentaprenyltranstransferase | Isopentenyl diphosphate + all-trans-Pentaprenyl diphosphate → all-trans-Hexaprenyl diphosphate + Diphosphate | cytosol | 2.5.1.90 | TIA2EST22_RS09485 | -
HEXTT: trans-hexaprenyltranstransferase | all-trans-Hexaprenyl diphosphate + Isopentenyl diphosphate → all-trans-Heptaprenyl diphosphate + Diphosphate | cytosol | 2.5.1.30 | TIA2EST22_RS09485 | -
HETT: all-trans-Heptaprenyltransferase | all-trans-Heptaprenyl diphosphate + Isopentenyl diphosphate → all-trans-Octaprenyl diphosphate + Diphosphate | cytosol | 2.5.1.90 | TIA2EST22_RS09485 | -
OCTT: All-trans-Octaprenyltransferase | Isopentenyl diphosphate + all-trans-Octaprenyl diphosphate → all-trans-Nonaprenyl diphosphate; solanesyl diphosphate + Diphosphate | cytosol | - | TIA2EST22_RS09485 | -
IPDPS2: isopentenyl-diphosphateNAD(P)+ oxidoreductase | 1-hydroxy-2-methyl-2-(E)-butenyl 4-diphosphate + H+ + NADPH → H2O + Isopentenyl diphosphate + NADP+ | cytosol | 1.17.1.2 | TIA2EST22_RS02900 or WP_002515204.1 | -
PCYSOR: S-prenyl-L-cysteine:oxygen oxidoreductase | H2O + O2 + Prenyl-L-cysteine → L-cysteine + Hydrogen peroxide + Prenal | cytosol | - | WP_014167195.1 | -

Genes: TIA2EST22_RS02645, TIA2EST22_RS02900, WP_002515204.1, TIA2EST22_RS07595, WP_002518367.1, 1114967.3.1108.peg, TIA2EST22_RS09485, TIA2EST22_RS05050, TIA2EST22_RS07575, WP_002518734.1, TIA2EST22_RS01795, WP_002517178.1, TIA2EST22_RS01790, TIA2EST22_RS09615, WP_002515366.1, WP_014167195.1